Peptidoglycan biosynthesis in Corynebacterium glutamicum (strain R)
Subsystem of Path2Models BMID000000141340, a genome-scale metabolic model of Corynebacterium glutamicum (strain R). It holds 15 reactions and 20 genes.
The model assigns no subsystems; reactions are grouped by the KEGG pathway of their KEGG reaction, so a group may be only a fragment of its pathway. Arrows are two-way because the pipeline did not curate directions.

- H(+) + UDP-N-acetylmuramoyl-L-alanyl-D-glutamyl-6-carboxy-L-lysyl-D-alanyl-D-alanine + ADP + phosphate ⇌ UDP-N-acetylmuramoyl-L-alanyl-D-gamma-glutamyl-meso-2,6-diaminoheptanedioate(4-) + ATP + D-alanyl-D-alanine in the intracellular. UDP-N-acetylmuramoyl-L-alanyl-D-glutamyl-meso-2,6-diaminoheptanedioate:D-alanyl-D-alanine ligase(ADP-forming) (EC 6.3.2.10, 6.3.2.15), encoded by cgR_2044 or MetaCyc_GJBE_2130_MONOMER.
- H(+) + D-alanyl-D-alanine + ADP + phosphate ⇌ 2 D-alanine zwitterion + ATP in the intracellular. D-alanine:D-alanine ligase (ADP-forming) (EC 6.3.2.4), encoded by cgR_1395 or MetaCyc_GJBE_1456_MONOMER.
- H(+) + ADP + UDP-N-acetyl-alpha-D-muramoyl-L-alanyl-gamma-D-glutamyl-L-lysyl-D-alanyl-D-alanine + phosphate ⇌ ATP + D-alanyl-D-alanine + UDP-N-acetylmuramoyl-L-alanyl-D-gamma-glutamyl-L-lysine(3-) in the intracellular. UDP-N-acetylmuramoyl-L-alanyl-D-glutamyl-L-lysine:alanyl-D-alanine ligase (ADP-forming) (EC 6.3.2.10), encoded by cgR_2044.
- H(+) + ADP + UDP-N-acetylmuramoyl-L-alanyl-D-gamma-glutamyl-L-lysine(3-) + phosphate ⇌ ATP + L-lysinium(1+) + UDP-N-acetylmuramoyl-L-alanyl-D-glutamate(4-) in the intracellular. UDP-N-acetylmuramoyl-L-alanyl-D-glutamate:L-lysine gamma-ligase (ADP-forming) (EC 6.3.2.7), encoded by MetaCyc_GJBE_2131_MONOMER.
- H(+) + UDP-N-acetylmuramoyl-L-alanyl-D-gamma-glutamyl-meso-2,6-diaminoheptanedioate(4-) + ADP + phosphate ⇌ ATP + meso-2,6-diaminopimelic acid dizwitterion + UDP-N-acetylmuramoyl-L-alanyl-D-glutamate(4-) in the intracellular. UDP-N-acetylmuramoyl-L-alanyl-D-glutamate:(L)-meso-2,6-diaminoheptanedioate gamma-ligase (ADP-forming) (EC 6.3.2.13), encoded by cgR_2045 or MetaCyc_GJBE_2131_MONOMER.
- H(+) + ADP + phosphate + UDP-N-acetylmuramoyl-L-alanyl-D-glutamate(4-) ⇌ UDP-N-acetylmuramoyl-L-alaninate(3-) + ATP + D-glutamate in the intracellular. UDP-N-acetylmuramoyl-L-alanine:D-glutamate ligase(ADP-forming) (EC 6.3.2.9), encoded by cgR_2042 or MetaCyc_GJBE_2128_MONOMER.
- H(+) + UDP-N-acetylmuramoyl-L-alaninate(3-) + ADP + phosphate ⇌ ATP + L-alanine zwitterion + UDP-N-acetyl-alpha-D-muramate in the intracellular. UDP-N-acetylmuramate:L-alanine ligase (ADP-forming) (EC 6.3.2.8), encoded by cgR_2039 or MetaCyc_GJBE_2125_MONOMER.
- H(+) + NADH(2-) + UDP-N-acetyl-3-O-(1-carboxylatovinyl)-alpha-D-glucosamine ⇌ UDP-N-acetyl-alpha-D-muramate + NAD(+) in the intracellular. UDP-N-acetylmuramate:NADP+ oxidoreductase (EC 1.1.1.158), encoded by cgR_0470.
- H(+) + UDP-N-acetyl-3-O-(1-carboxylatovinyl)-alpha-D-glucosamine + NADPH ⇌ NADP(+) + UDP-N-acetyl-alpha-D-muramate in the intracellular. UDP-N-acetylmuramate:NADP+ oxidoreductase (EC 1.1.1.158), encoded by cgR_0470 or MetaCyc_GJBE_490_MONOMER.
- H2O + Undecaprenyl diphosphate ⇌ H(+) + ditrans,octacis-undecaprenyl phosphate + phosphate in the intracellular. undecaprenyl-diphosphate phosphohydrolase (EC 3.6.1.27), encoded by cgR_1575 or MetaCyc_GJBE_1647_MONOMER.
- undecaprenyldiphosphonato-N-acetylmuramoyl-L-alanyl-D-gamma-glutamyl-L-lysyl-D-alanyl-D-alanine + UMP(2-) ⇌ UDP-N-acetyl-alpha-D-muramoyl-L-alanyl-gamma-D-glutamyl-L-lysyl-D-alanyl-D-alanine + ditrans,octacis-undecaprenyl phosphate in the intracellular. UDPMurAc(oyl-L-Ala-D-gamma-Glu-L-Lys-D-Ala-D-Ala):undecaprenyl-phosphate phospho-N-acetylmuramoyl-pentapeptide-transferase (EC 2.7.8.13), encoded by cgR_2043.
- UDP-N-acetylmuramoyl-L-alanyl-D-glutamyl-6-carboxy-L-lysyl-D-alanyl-D-alanine + ditrans,octacis-undecaprenyl phosphate ⇌ N-acetylmuramoyl-L-alanyl-D-glutamyl-meso-2,6-diaminopimelyl-D-alanyl-D-alanine-diphosphoundecaprenol + UMP(2-) in the intracellular. UDP-N-acetylmuramoyl-L-alanyl-gamma-D-glutamyl-meso-2,6-diaminopimeloyl-D-alanyl-D-alanine:undecaprenyl-phosphate phospho-N-acetylmuramoyl-pentapeptide-transferase (EC 2.7.8.13), encoded by cgR_2043 or MetaCyc_GJBE_2129_MONOMER.
- H(+) + N-acetylmuramoyl-L-alanyl-D-glutamyl-meso-2,6-diaminopimelyl-D-alanyl-D-alanine-diphosphoundecaprenyl-N-acetylglucosamine + UDP ⇌ N-acetylmuramoyl-L-alanyl-D-glutamyl-meso-2,6-diaminopimelyl-D-alanyl-D-alanine-diphosphoundecaprenol + UDP-N-acetyl-alpha-D-glucosamine(2-) in the intracellular. UDP-N-acetyl-D-glucosamine:undecaprenyl-diphospho-N-acetylmuramoyl-L-alanyl-gamma-D-glutamyl-meso-2,6-diaminopimeloyl-D-alanyl-D-alanine 4-beta-N-acetylglucosaminlytransferase (EC 2.4.1.227), encoded by cgR_2040 or MetaCyc_GJBE_2126_MONOMER.
- UDP-N-acetyl-alpha-D-glucosamine(2-) + phosphoenolpyruvate ⇌ UDP-N-acetyl-3-O-(1-carboxylatovinyl)-alpha-D-glucosamine + phosphate in the intracellular. Phosphoenolpyruvate:UDP-N-acetyl-D-glucosamine 1-carboxyvinyl-transferase (EC 2.5.1.7), encoded by cgR_2462 or MetaCyc_GJBE_2577_MONOMER.
- H(+) + undecaprenyldiphosphonato-N-acetyl-(N-acetylglucosaminyl)muramoyl-L-alanyl-gamma-D-glutamyl-L-lysyl-D-alanyl-D-alanine + UDP ⇌ undecaprenyldiphosphonato-N-acetylmuramoyl-L-alanyl-D-gamma-glutamyl-L-lysyl-D-alanyl-D-alanine + UDP-N-acetyl-alpha-D-glucosamine(2-) in the intracellular. UDP-N-acetyl-D-glucosamine:N-acetyl-alpha-D-muramyl(oyl-L-Ala-gamma-D-Glu-L-Lys-D-Ala-D-Ala)-diphosphoundecaprenol 4-beta-N-acetylglucosaminlytransferase (EC 2.4.1.227), encoded by cgR_2040 or MetaCyc_GJBE_2126_MONOMER.

Genes: cgR_2044, MetaCyc_GJBE_2130_MONOMER, cgR_2045, MetaCyc_GJBE_2131_MONOMER, cgR_2039, MetaCyc_GJBE_2125_MONOMER, cgR_2042, MetaCyc_GJBE_2128_MONOMER, cgR_1395, MetaCyc_GJBE_1456_MONOMER, cgR_2462, MetaCyc_GJBE_2577_MONOMER, cgR_0470, MetaCyc_GJBE_490_MONOMER, cgR_1575, MetaCyc_GJBE_1647_MONOMER, cgR_2040, MetaCyc_GJBE_2126_MONOMER, cgR_2043, MetaCyc_GJBE_2129_MONOMER